A KEGG organism pathway
Organism: Streptococcus pneumoniae Hungary19A 6 (serotype 19A) (Prokaryotes > Bacteria > Bacilli > Streptococcus)
Projected from a reference pathway through KEGG orthologs, so not all of it need apply to this organism.

Genes
- SPH_1779: D-alanine--D-alanine ligase (D-alanylalanine synthetase)(D-Ala-D-Ala ligase) [K01921; EC 6.3.2.4]
- alr (SPH_1802): alanine racemase [K01775; EC 5.1.1.1]
- SPH_1778: UDP-N-acetylmuramoylalanine-D-glutamyl-lysine-D-alanyl-D-alanine ligase [K01929; EC 6.3.2.10]
- mraY (SPH_0447): phospho-N-acetylmuramoyl-pentapeptide-transferase [K01000; EC 2.7.8.13]
- SPH_0783: UDP-N-acetylglucosamine--N-acetylmuramyl-(pentapeptide)pyrophosphoryl-undecaprenol N-acetylglucosamine transferase [K02563; EC 2.4.1.227]
- SPH_0722: D-alanyl-D-alanine carboxypeptidase [K07260; EC 3.4.17.14]

This pathway is Vancomycin resistance - Streptococcus pneumoniae Hungary19A 6 (serotype 19A).
KEGG pathway spv01502
Class: Human Diseases > Drug resistance: antimicrobial

Vancomycin (VCM) is a glycopeptide antibiotic agent that inhibits the synthesis of peptidolgycan in the production of bacterial cell walls. It is active in most Gram-positive bacteria and acts by binding to the D-Ala-D-Ala C-terminus of pentapeptide, thus blocking the addition of subunits to the peptidoglycan backbone. The resistance to VCM was first described among enterococci in the late 1980s in Europe. Subsequently, vancomycin-resistant enteococci (VRE) have been observed in many countries. The genes encoding resistance are carried on plasmids that can tranfer themselves from cell to cell and on tranponsons that can jump from plamids to the chromosome. Up to now, at least six resistance operon types are characterized, namely VanA, VanB, VanC, VanD, VanE and VanG. The VanA and VanB operons are detected on plasmids or in the chromosome, whereas the rest are found in the chromosome. In addition, Streptomyces, which is non-pathogenic, non-glycopeptide-producing actinomycete, also shows high-level resistance to VCM. In Streptomyces, novel genes (vanK and vanJ) are characterized with no counterparts found in the resistance clusters of pathogenic bacteria. The expression of vancomycin resistance pathway is induced by the VanS-VanR two component system, and D-Ala-D-Lac or D-Ala-D-Ser dipsipeptides are formed in place of D-Ala-D-Ala dipeptide. Thus, VCM cannot bind to pentadepsipeptide[D-Lac] or pentadepsipeptide[D-Ser]. The D-Ala-D-Lac variation shows high levels of resistance to VCM, especially in VanA type, wheras the D-Ala-D-Ser variation shows low levels of resistance. The modified pepidoglycan can interact with cross-linking enzymes (PBPs), thus cell wall is successfully formed.
